Citric Acid Cycle in an organism or community that the file does not name
Subsystem of SRR9206279.asm1 (Gibbons-Lab/2021_microbiome_course_data), a genome-scale metabolic model of an organism or community that the file does not name. It holds 16 reactions and 21 genes.
The model file names no subsystems; reactions are grouped by the subsystem or pathway that their identifiers have in BiGG, VMH, KEGG or MetaCyc, so a group may be only a fragment of its pathway.

- CoA + S Succinyldihydrolipoamide -> Dihydrolipoamide + Succinyl-CoA in the cytosol. Oxoglutarate dehydrogenase (dihydrolipoamide S-succinyltransferase) (EC 2.3.1.61), encoded by k141_37_68.
- ATP + CoA + Succinate <-> ADP + Phosphate + Succinyl-CoA in the cytosol. Succinyl-CoA synthetase (ADP-forming) (EC 6.2.1.5), encoded by k141_8_77 or (k141_14_604 and k141_14_605).
- FADH2 + Fumarate -> FAD + Succinate in the cytosol. FRD (EC 1.3.5.1), encoded by k141_8_73.
- Fumarate + Menaquinol 8 -> Menaquinone 8 + Succinate in the cytosol. Fumarate reductase, encoded by k141_8_16 or k141_8_73.
- 2-Demethylmenaquinol 8 + Fumarate -> 2-Demethylmenaquinone 8 + Succinate in the cytosol. Fumarate reductase (EC 1.3.99.1), encoded by k141_8_16 or k141_8_73.
- Fumarate + H2O <-> L-Malate in the cytosol. Fumarase (EC 4.2.1.2), encoded by k141_11_81 or k141_42_390.
- L-Malate + NAD+ <-> H+ + NADH + Oxaloacetate in the cytosol. Malate dehydrogenase (EC 1.1.1.299, 1.1.1.37), encoded by k141_43_146.
- Acetyl-CoA + H2O + Oxaloacetate -> Citrate + CoA + H+ in the cytosol. Citrate synthase (EC 2.3.3.1, 2.3.3.16, 2.3.3.3), encoded by k141_27_159.
- Citrate <-> Isocitrate in the cytosol. Aconitate hydratase (EC 4.2.1.3), encoded by k141_27_157 or (k141_51_93 and k141_51_95).
- Cis-Aconitate + H2O <-> Isocitrate in the cytosol. Aconitase (half-reaction B, Isocitrate hydro-lyase) (EC 4.2.1.3), encoded by k141_27_157.
- Isocitrate + NADP+ <-> 2-Oxoglutarate + CO2 + NADPH in the cytosol. Isocitrate dehydrogenase (NADP) (EC 1.1.1.42), encoded by k141_27_158.
- 2-Oxoglutarate + CoA + NAD+ -> CO2 + NADH + Succinyl-CoA in the cytosol. 2-Oxogluterate dehydrogenase (EC 1.2.1.52, 1.2.4.2, 1.8.1.4, 2.3.1.61), encoded by k141_32_33 or k141_37_66 or k141_8_75 or (k141_37_66 and k141_37_68) or (k141_37_66 and k141_8_75) or (k141_37_68 and k141_8_75).
- 2-Oxoglutarate + CoA + 2 Oxidized ferredoxin -> CO2 + 2 Reduced ferredoxin + H+ + Succinyl-CoA in the cytosol. MNXR84838, encoded by k141_16_94 and k141_16_95.
- 2-Oxoglutarate + H+ -> CO2 + Succinic semialdehyde in the cytosol. 2 oxoglutarate decarboxylase (EC 4.1.1.71), encoded by k141_32_150 or k141_51_42.
- Citrate <-> Cis-Aconitate + H2O in the cytosol. Aconitase (half-reaction A, Citrate hydro-lyase) (EC 4.2.1.3), encoded by k141_27_157.
- FADH2 + Fumarate -> FAD + Succinate in the cytosol. Succinate dehydrogenase (EC 1.3.5.1), encoded by k141_8_16 or k141_8_73.